One subsystem of 109790.33 (emmamglass/ProbioticsAndWomensHealth), a genome-scale metabolic model of Lactobacillus jensenii: 7 reactions and 8 genes.
The model file names no subsystems; reactions are grouped by the subsystem or pathway that their identifiers have in BiGG, VMH, KEGG or MetaCyc, so a group may be only a fragment of its pathway.
Identifiers like aci:ACIAD2452 are KEGG genes, often of other species, which seem to stand in for this genome's matching genes.

1. Glyoxalase Ii, EC 3.1.2.6
   (R)-S-Lactoylglutathione + H2O <=> GSH + H+ + D-Lactate  (cytosol)
   Genes: aci:ACIAD2452

2. D-Lactate Dehydrogenase, EC 1.1.1.28
   D-Lactate + NAD <=> NADH + Pyruvate + H+  (cytosol)
   Genes: lje:BUE77_03260 or lje:BUE77_00615

3. NTP:pyruvate O2-phosphotransferase, EC 2.7.1.40
   NTP + Pyruvate <=> NDP + Phosphoenolpyruvate + H+  (cytosol)
   Genes: lje:BUE77_05515

4. ATP:pyruvate, water phosphotransferase, EC 2.7.9.2
   H2O + ATP + Pyruvate => Phosphate + AMP + Phosphoenolpyruvate + 3 H+  (cytosol)
   Genes: lje:BUE77_06775

5. Pyruvate:oxygen 2-oxidoreductase (phosphorylating), EC 1.2.3.3
   O2 + Phosphate + Pyruvate + H+ => Acetylphosphate + CO2 + H2O2  (cytosol)
   Genes: lje:BUE77_00845

6. Acylphosphatase, EC 3.6.1.7
   H2O + Acetylphosphate => Phosphate + Acetate + H+  (cytosol)
   Genes: lje:BUE77_06330

7. 'malic' enzyme, EC 1.1.1.38, 1.1.1.39
   NAD + L-Malate <=> NADH + CO2 + Pyruvate  (cytosol)
   Genes: cac:CA_C1589

Genes: lje:BUE77_03260, lje:BUE77_00615, lje:BUE77_06330, lje:BUE77_05515, lje:BUE77_06775, lje:BUE77_00845, aci:ACIAD2452, cac:CA_C1589

Subsystem: Pyruvate metabolism